Polycyclic aromatic hydrocarbon degradation in Bacillus cereus (strain 03BB102)
Subsystem of Path2Models BMID000000140681, a genome-scale metabolic model of Bacillus cereus (strain 03BB102). It holds 5 reactions and 4 genes.
The model assigns no subsystems; reactions are grouped by the KEGG pathway of their KEGG reaction, so a group may be only a fragment of its pathway. Arrows are two-way because the pipeline did not curate directions.

1. R05657, EC 2.1.1.-
   1-phenanthrol + CH3-R <=> L-argininium(1+) + 1-methoxyphenanthrene  (intracellular)
   Genes: BCA_2024

2. R09180, EC 2.1.1.-
   CH3-R + 1-Hydroxy-6-methoxypyrene <=> 1,6-Dimethoxypyrene + L-argininium(1+)  (intracellular)
   Genes: BCA_2024

3. R09177, EC 2.1.1.-
   H(+) + S-adenosyl-L-homocysteine + 1-Methoxypyrene <=> S-adenosyl-L-methionine + 1-Hydroxypyrene  (intracellular)
   Genes: BCA_2024

4. Protocatechuate:oxygen 3,4-oxidoreductase (decyclizing), EC 1.13.11.3
   2 H(+) + 3-carboxy-cis,cis-muconate(3-) <=> 3,4-dihydroxybenzoate + dioxygen  (intracellular)

5. R07687, EC 1.14.-.-
   2 H(+) + dioxygen + acene + 2 e(-) <=> Anthracene-9,10-dihydrodiol  (intracellular)
   Genes: BCA_2718 or BCA_2723 or BCA_3206